Glyoxylate and dicarboxylate metabolism in Clostridioides difficile
Subsystem of 1496.897 (emmamglass/PATHGENN), a genome-scale metabolic model of Clostridioides difficile. It holds 9 reactions and 19 genes.
The model file names no subsystems; reactions are grouped by the subsystem or pathway that their identifiers have in BiGG, VMH, KEGG or MetaCyc, so a group may be only a fragment of its pathway.
The model names genes by KEGG entries, such as cdc:CD196_2655. These are probably homologs, not this organism's own genes.

1. (R)-Glycerate:NADP+ oxidoreductase (rxn01281_c), EC 1.1.1.60
   Glycerate + NADP <=> Tartronate semialdehyde + NADPH + H+  (cytosol)
   Genes: cdc:CD196_2655

2. 2-Hydroxy-3-Oxopropionate Reductase (rxn34233_c), EC 1.1.1.60
   NAD + Glycerate <=> NADH + H+ + Tartronate semialdehyde  (cytosol)
   Genes: cdc:CD196_2655

3. Aminomethyltransferase (rxn19763_c), EC 1.4.4.2, 1.8.1.4, 2.1.2.10
   NAD + Glycine + Tetrahydrofolate <=> NADH + CO2 + NH3 + 5-10-Methylenetetrahydrofolate  (cytosol)
   Genes: cdc:CD196_0040 or cdf:CD630_07290 or cdc:CD196_1581 or cdf:CD630_07230 or cdc:CD196_1580

4. 2-Keto-4-Hydroxyglutaric Aldolase (rxn18964_c), EC 4.1.3.16, 4.1.3.42
   4-Hydroxy-2-oxoglutarate <=> Glyoxalate + Pyruvate  (cytosol)
   Genes: cdf:CD630_36260

5. CAT (rxn31381_c), EC 1.11.1.21, 1.11.1.6
   2 H2O2 => 2 H2O + O2  (cytosol)
   Genes: rsa:RSal33209_0845

6. Phosphoglycolate Phosphatase, Glyoxysomal (rxn35247_c), EC 3.1.3.18
   2-Phosphoglycolate + H2O => Phosphate + Glycolate  (cytosol)
   Genes: cdf:CD630_25730 or cdf:CD630_36050

7. (S)-2-Hydroxy-Acid Oxidase (rxn34231_c), EC 1.1.3.15
   O2 + Glycolate => H2O2 + Glyoxalate  (cytosol)
   Genes: cdf:CD630_11730 or bts:Btus_1991

8. Oxalate Decarboxylase (rxn34248_c), EC 4.1.1.2
   Oxalate + H+ => CO2 + Formate  (cytosol)
   Genes: bbar:RHAL1_03023

9. Nad+ Oxidoreductase (rxn33328_c), EC 1.17.1.9, 1.2.1.2
   Formate + NAD => NADH + CO2  (cytosol)
   Genes: dca:Desca_1018 or laqu:R2C4_16760 or sth:STH3295 or clg:Calag_1200 or tos:Theos_1375 or colw:A3Q33_18170

Genes: cdc:CD196_2655, dca:Desca_1018, laqu:R2C4_16760, sth:STH3295, clg:Calag_1200, tos:Theos_1375, colw:A3Q33_18170, cdc:CD196_0040, cdf:CD630_07290, cdc:CD196_1581, cdf:CD630_07230, cdc:CD196_1580, cdf:CD630_36260, rsa:RSal33209_0845, cdf:CD630_11730, bts:Btus_1991, cdf:CD630_25730, cdf:CD630_36050, bbar:RHAL1_03023